One subsystem of 17485 (SBRG/Pseudomonas_putida_GEMs), a genome-scale metabolic model of an organism or community that the file does not name: 52 reactions and 68 genes.
The model file names no subsystems; reactions are grouped by the subsystem or pathway that their identifiers have in BiGG, VMH, KEGG or MetaCyc, so a group may be only a fragment of its pathway.

reaction | equation | compartment | EC | gene rule | PMID
1 3 diaminopromane transport via ABC system periplasm | 1 3 Diaminopropane [compartment p] + ATP [cytosol] + H2O [cytosol] → 1 3 Diaminopropane [cytosol] + ADP [cytosol] + H+ [cytosol] + Phosphate [cytosol] | several | - | - | -
cadaverine transport via ABC system periplasm | 1,5-Diaminopentane [compartment p] + ATP [cytosol] + H2O [cytosol] → 1,5-Diaminopentane [cytosol] + ADP [cytosol] + H+ [cytosol] + Phosphate [cytosol] | several | - | - | -
GABA transport via ABC system periplasm | 4-Aminobutanoate [compartment p] + ATP [cytosol] + H2O [cytosol] → 4-Aminobutanoate [cytosol] + ADP [cytosol] + H+ [cytosol] + Phosphate [cytosol] | several | - | PP_3814 and PP_3815 and PP_3816 and PP_3817 | -
cis 4 Hydroxy D proline transport via ABC system | Cis 4 Hydroxy D proline [compartment p] + ATP [cytosol] + H2O [cytosol] → Cis 4 Hydroxy D proline [cytosol] + ADP [cytosol] + H+ [cytosol] + Phosphate [cytosol] | several | - | PP_1259 | -
trans 4 Hydroxy D proline transport via ABC system | Trans 4 Hydroxy L proline [compartment p] + ATP [cytosol] + H2O [cytosol] → Trans 4 Hydroxy L proline [cytosol] + ADP [cytosol] + H+ [cytosol] + Phosphate [cytosol] | several | - | PP_1259 | -
D amino valeric acid transport via ABC system periplasm | 5-Aminopentanoate [compartment p] + ATP [cytosol] + H2O [cytosol] → 5-Aminopentanoate [cytosol] + ADP [cytosol] + H+ [cytosol] + Phosphate [cytosol] | several | - | PP_1137 and PP_1138 and PP_1139 and PP_1140 and PP_1141 | -
L oxoproline transport via ABC system | 5-Oxoproline [compartment p] + ATP [cytosol] + H2O [cytosol] → 5-Oxoproline [cytosol] + ADP [cytosol] + H+ [cytosol] + Phosphate [cytosol] | several | - | - | -
agmatine transport via ABC system periplasm | Agmatine [compartment p] + ATP [cytosol] + H2O [cytosol] → ADP [cytosol] + Agmatine [cytosol] + H+ [cytosol] + Phosphate [cytosol] | several | - | - | -
L Alaninylglutamate LalaLglu transport via ABC system periplasm | L-alanine-L-glutamate [compartment p] + ATP [cytosol] + H2O [cytosol] → L-alanine-L-glutamate [cytosol] + ADP [cytosol] + H+ [cytosol] + Phosphate [cytosol] | several | - | (PP_0882 or PP_0884 or PP_0885) and PP_0881 and PP_0880 and PP_0879 and PP_0878 | -
L Alaninylhistidine Ala His transport via ABC system periplasm | L alaninylhistidine [compartment p] + ATP [cytosol] + H2O [cytosol] → ADP [cytosol] + L alaninylhistidine [cytosol] + H+ [cytosol] + Phosphate [cytosol] | several | - | (PP_0882 or PP_0884 or PP_0885) and PP_0881 and PP_0880 and PP_0879 and PP_0878 | -
L Alaninylleucine Ala Leu transport via ABC system periplasm | L alaninylleucine [compartment p] + ATP [cytosol] + H2O [cytosol] → ADP [cytosol] + L alaninylleucine [cytosol] + H+ [cytosol] + Phosphate [cytosol] | several | - | (PP_0882 or PP_0884 or PP_0885) and PP_0881 and PP_0880 and PP_0879 and PP_0878 | -
L Alaninylthreonine Ala thr transport via ABC system periplasm | L alaninylthreonine [compartment p] + ATP [cytosol] + H2O [cytosol] → ADP [cytosol] + L alaninylthreonine [cytosol] + H+ [cytosol] + Phosphate [cytosol] | several | - | (PP_0882 or PP_0884 or PP_0885) and PP_0881 and PP_0880 and PP_0879 and PP_0878 | -
L Alaninyltryptophan Ala Trp transport via ABC system periplasm | L alaninyltryptophan [compartment p] + ATP [cytosol] + H2O [cytosol] → ADP [cytosol] + L alaninyltryptophan [cytosol] + H+ [cytosol] + Phosphate [cytosol] | several | - | (PP_0882 or PP_0884 or PP_0885) and PP_0881 and PP_0880 and PP_0879 and PP_0878 | -
beta alanyl L alanine transport via ABC system periplasm | ATP [cytosol] + Beta alanylL alanine [compartment p] + H2O [cytosol] → ADP [cytosol] + Beta alanylL alanine [cytosol] + H+ [cytosol] + Phosphate [cytosol] | several | - | (PP_0882 or PP_0884 or PP_0885) and PP_0881 and PP_0880 and PP_0879 and PP_0878 | -
beta alanyl beta alanine transport via ABC system periplasm | ATP [cytosol] + Beta alanyl beta alanine [compartment p] + H2O [cytosol] → ADP [cytosol] + Beta alanyl beta alanine [cytosol] + H+ [cytosol] + Phosphate [cytosol] | several | - | (PP_0882 or PP_0884 or PP_0885) and PP_0881 and PP_0880 and PP_0879 and PP_0878 | -
beta alanyl L glycine transport via ABC system periplasm | ATP [cytosol] + Beta alanylL glycine [compartment p] + H2O [cytosol] → ADP [cytosol] + Beta alanylL glycine [cytosol] + H+ [cytosol] + Phosphate [cytosol] | several | - | (PP_0882 or PP_0884 or PP_0885) and PP_0881 and PP_0880 and PP_0879 and PP_0878 | -
beta alanyl L leucine transport via ABC system periplasm | ATP [cytosol] + Beta alanylL leucine [compartment p] + H2O [cytosol] → ADP [cytosol] + Beta alanylL leucine [cytosol] + H+ [cytosol] + Phosphate [cytosol] | several | - | (PP_0882 or PP_0884 or PP_0885) and PP_0881 and PP_0880 and PP_0879 and PP_0878 | -
beta alanyl L alanine transport via ABC system periplasm | ATP [cytosol] + Beta Alaninamide [compartment p] + H2O [cytosol] → ADP [cytosol] + Beta Alaninamide [cytosol] + H+ [cytosol] + Phosphate [cytosol] | several | - | (PP_0882 or PP_0884 or PP_0885) and PP_0881 and PP_0880 and PP_0879 and PP_0878 | - Closed in the default model.
Carnosine transport via ABC system periplasm | ATP [cytosol] + L-Carnosine [compartment p] + H2O [cytosol] → ADP [cytosol] + L-Carnosine [cytosol] + H+ [cytosol] + Phosphate [cytosol] | several | - | (PP_0882 or PP_0884 or PP_0885) and PP_0881 and PP_0880 and PP_0879 and PP_0878 | -
Choline sulfate ABC transporter | ATP [cytosol] + Choline sulfate [compartment p] + H2O [cytosol] → ADP [cytosol] + Choline sulfate [cytosol] + H+ [cytosol] + Phosphate [cytosol] | several | - | (PP_0075 and PP_0076) or (PP_0868 and (PP_0869 or PP_0871) and PP_0870) | -
D arginine transport via ABC system periplasm | D-Arginine [compartment p] + ATP [cytosol] + H2O [cytosol] → ADP [cytosol] + D-Arginine [cytosol] + H+ [cytosol] + Phosphate [cytosol] | several | - | - | -
D asparagine transport via ABC system periplasm | D Asparagine [compartment p] + ATP [cytosol] + H2O [cytosol] → ADP [cytosol] + D Asparagine [cytosol] + H+ [cytosol] + Phosphate [cytosol] | several | - | - | -
1 4 Diguanidinobutane transport via ABC system periplasm | ATP [cytosol] + 1 4 Diguanidinobutane [compartment p] + H2O [cytosol] → ADP [cytosol] + 1 4 Diguanidinobutane [cytosol] + H+ [cytosol] + Phosphate [cytosol] | several | - | - | -
D leucine transport via ABC system periplasm | ATP [cytosol] + H2O [cytosol] + D Leucine [compartment p] → ADP [cytosol] + H+ [cytosol] + D Leucine [cytosol] + Phosphate [cytosol] | several | - | - | -
D lysine transport via ABC system periplasm | ATP [cytosol] + H2O [cytosol] + D-Lysine [compartment p] → ADP [cytosol] + H+ [cytosol] + D-Lysine [cytosol] + Phosphate [cytosol] | several | - | (PP_0280 and PP_0281 and PP_0282 and PP_0283) or (PP_4483 and PP_4484 and PP_4485 and PP_4486) or (PP_3593 and PP_3594 and PP_3595 and PP_3597) | -
Glycine betaine transport via ABC system periplasm | ATP [cytosol] + N,N-Dimethylglycine [compartment p] + H2O [cytosol] → ADP [cytosol] + N,N-Dimethylglycine [cytosol] + H+ [cytosol] + Phosphate [cytosol] | several | - | PP_0294 and PP_0295 and PP_0296 | -
dimethyl sulfone transport via ABC system periplasm | ATP [cytosol] + Dimethyl sulfone [compartment p] + H2O [cytosol] → ADP [cytosol] + Dimethyl sulfone [cytosol] + H+ [cytosol] + Phosphate [cytosol] | several | - | (PP_0237 and PP_0240 and PP_0239) or (PP_0233 and PP_0232 and PP_0231) | -
D Ornithine transport via ABC system periplasm | ATP [cytosol] + H2O [cytosol] + D-Ornithine [compartment p] → ADP [cytosol] + H+ [cytosol] + D-Ornithine [cytosol] + Phosphate [cytosol] | several | - | PP_0280 and PP_0281 and PP_0282 and PP_0283 | -
D proline transport via ABC system periplasm | ATP [cytosol] + H2O [cytosol] + D-Proline [compartment p] → ADP [cytosol] + H+ [cytosol] + Phosphate [cytosol] + D-Proline [cytosol] | several | - | - | -
D valine transport via ABC system periplasm | ATP [cytosol] + H2O [cytosol] + D Valine [compartment p] → ADP [cytosol] + H+ [cytosol] + Phosphate [cytosol] + D Valine [cytosol] | several | - | PP_4863 and PP_4864 and PP_4866 and PP_4867 and PP_4865 | -
L ectoine transport via ABC system periplasm | ATP [cytosol] + L Ectoine [compartment p] + H2O [cytosol] → ADP [cytosol] + L Ectoine [cytosol] + H+ [cytosol] + Phosphate [cytosol] | several | - | PP_4425 and PP_4428 and PP_4427 and PP_4426 | -
L Glycinylglutamine Gly Gln transport via ABC system periplasm | ATP [cytosol] + L glycinylglutamine [compartment p] + H2O [cytosol] → ADP [cytosol] + L glycinylglutamine [cytosol] + H+ [cytosol] + Phosphate [cytosol] | several | - | (PP_0882 or PP_0884 or PP_0885) and PP_0881 and PP_0880 and PP_0879 and PP_0878 | -
L Glycinylglutamate Gly Glu transport via ABC system periplasm | ATP [cytosol] + L glycinylglutamate [compartment p] + H2O [cytosol] → ADP [cytosol] + L glycinylglutamate [cytosol] + H+ [cytosol] + Phosphate [cytosol] | several | - | (PP_0882 or PP_0884 or PP_0885) and PP_0881 and PP_0880 and PP_0879 and PP_0878 | -
L Glycinilglycine Gly Gly transport via ABC system periplasm | ATP [cytosol] + Glycylglycine [compartment p] + H2O [cytosol] → ADP [cytosol] + Glycylglycine [cytosol] + H+ [cytosol] + Phosphate [cytosol] | several | - | (PP_0882 or PP_0884 or PP_0885) and PP_0881 and PP_0880 and PP_0879 and PP_0878 | -
L Glycinylmethionine Gly Met transport via ABC system periplasm | ATP [cytosol] + L Glycinylmethionine [compartment p] + H2O [cytosol] → ADP [cytosol] + L Glycinylmethionine [cytosol] + H+ [cytosol] + Phosphate [cytosol] | several | - | (PP_0882 or PP_0884 or PP_0885) and PP_0881 and PP_0880 and PP_0879 and PP_0878 | -
L Glycinilphenylalanin Gly Phe transport via ABC system periplasm | ATP [cytosol] + Glycylphenylalanine [compartment p] + H2O [cytosol] → ADP [cytosol] + Glycylphenylalanine [cytosol] + H+ [cytosol] + Phosphate [cytosol] | several | - | (PP_0882 or PP_0884 or PP_0885) and PP_0881 and PP_0880 and PP_0879 and PP_0878 | -
L Glycinylserine Gly Ser transport via ABC system periplasm | ATP [cytosol] + L glycinylserine [compartment p] + H2O [cytosol] → ADP [cytosol] + L glycinylserine [cytosol] + H+ [cytosol] + Phosphate [cytosol] | several | - | (PP_0882 or PP_0884 or PP_0885) and PP_0881 and PP_0880 and PP_0879 and PP_0878 | -
Guanidinoacetate transport via ABC system periplasm | ATP [cytosol] + Guanidinoacetate [compartment p] + H2O [cytosol] → ADP [cytosol] + Guanidinoacetate [cytosol] + H+ [cytosol] + Phosphate [cytosol] | several | - | - | -
Guanidinovaleric acid transport via ABC system periplasm | ATP [cytosol] + Delta Guanidinovaleric acid [compartment p] + H2O [cytosol] → ADP [cytosol] + Delta Guanidinovaleric acid [cytosol] + H+ [cytosol] + Phosphate [cytosol] | several | - | - | -
L hcys L transport via ABC system periplasm | ATP [cytosol] + H2O [cytosol] + L-Homocysteine [compartment p] → ADP [cytosol] + H+ [cytosol] + L-Homocysteine [cytosol] + Phosphate [cytosol] | several | - | - | -
L Histidinylglycine His Gly transport via ABC system periplasm | ATP [cytosol] + H2O [cytosol] + L histidinylglycine [compartment p] → ADP [cytosol] + H+ [cytosol] + L histidinylglycine [cytosol] + Phosphate [cytosol] | several | - | (PP_0882 or PP_0884 or PP_0885) and PP_0881 and PP_0880 and PP_0879 and PP_0878 | -
L Histidinylhistidine His His transport via ABC system periplasm | ATP [cytosol] + H2O [cytosol] + L histidinylhistidine [compartment p] → ADP [cytosol] + H+ [cytosol] + L histidinylhistidine [cytosol] + Phosphate [cytosol] | several | - | (PP_0882 or PP_0884 or PP_0885) and PP_0881 and PP_0880 and PP_0879 and PP_0878 | -
L leucylleucine leuleu transport via ABC system periplasm | ATP [cytosol] + H2O [cytosol] + Leucylleucine [compartment p] → ADP [cytosol] + H+ [cytosol] + Leucylleucine [cytosol] + Phosphate [cytosol] | several | - | (PP_0882 or PP_0884 or PP_0885) and PP_0881 and PP_0880 and PP_0879 and PP_0878 | -
mannose transport via ABC transporter | ATP [cytosol] + H2O [cytosol] + D-Mannose [compartment p] → ADP [cytosol] + H+ [cytosol] + D-Mannose [cytosol] + Phosphate [cytosol] | several | - | - | -
Carbamoylputrescine transport via ABC system periplasm | N-Carbamoylputrescine [compartment p] + ATP [cytosol] + H2O [cytosol] → N-Carbamoylputrescine [cytosol] + ADP [cytosol] + H+ [cytosol] + Phosphate [cytosol] | several | - | - | -
oxo arginine transport via ABC system periplasm | 2-Oxoarginine [compartment p] + ATP [cytosol] + H2O [cytosol] → 2-Oxoarginine [cytosol] + ADP [cytosol] + H+ [cytosol] + Phosphate [cytosol] | several | - | - | -
Phenylacetaldehyde transport via ABC system periplasm | ATP [cytosol] + H2O [cytosol] + Phenylacetaldehyde [compartment p] → ADP [cytosol] + H+ [cytosol] + Phenylacetaldehyde [cytosol] + Phosphate [cytosol] | several | - | PP_3466 or (PP_2673 and PP_2676) | - Closed in the default model.
phenylethylethanol abc transporter | ATP [cytosol] + H2O [cytosol] + Phenylethyl alcohol [compartment p] → ADP [cytosol] + H+ [cytosol] + Phenylethyl alcohol [cytosol] + Phosphate [cytosol] | several | - | PP_2673 and PP_2676 | -
Phenyl ethylamine transport via ABC system periplasm | ATP [cytosol] + H2O [cytosol] + Phenethylamine [compartment p] → ADP [cytosol] + H+ [cytosol] + Phenethylamine [cytosol] + Phosphate [cytosol] | several | - | PP_3466 | -
phosphate transport via ABC system uptake periplasm | ATP [cytosol] + H2O [cytosol] + Diphosphate [compartment p] → ADP [cytosol] + H+ [cytosol] + Phosphate [cytosol] + Diphosphate [cytosol] | several | - | (PP_5327 and PP_5326 and PP_5328 and PP_5329) or (PP_2658 and PP_2659 and PP_2657 and PP_2656) | -
siroheme transport via ABC system periplasm to cytosol | ATP [cytosol] + H2O [cytosol] + Siroheme [compartment p] → ADP [cytosol] + H+ [cytosol] + Phosphate [cytosol] + Siroheme [cytosol] | several | - | PP_4689 and PP_4687 and PP_4688 and PP_4686 | -
pentanesulfonate transport via ABC system periplasm | ATP [cytosol] + H2O [cytosol] + Pentanesulfonate [compartment p] → ADP [cytosol] + H+ [cytosol] + Pentanesulfonate [cytosol] + Phosphate [cytosol] | several | - | (PP_0237 and PP_0240 and PP_0239) or (PP_0233 and PP_0232 and PP_0231) | -

Genes: PP_3814, PP_3815, PP_3816, PP_3817, PP_1259, PP_1137, PP_1138, PP_1139, PP_1140, PP_1141, PP_0882, PP_0884, PP_0885, PP_0881, PP_0880, PP_0879, PP_0878, PP_0075, PP_0076, PP_0868, PP_0869, PP_0871, PP_0870, PP_0280, PP_0281, PP_0282, PP_0283, PP_4483, PP_4484, PP_4485, PP_4486, PP_3593, PP_3594, PP_3595, PP_3597, PP_0294, PP_0295, PP_0296, PP_0237, PP_0240, PP_0239, PP_0233, PP_0232, PP_0231, PP_4863, PP_4864, PP_4866, PP_4867, PP_4865, PP_4425, PP_4428, PP_4427, PP_4426, PP_3466, PP_2673, PP_2676, PP_5327, PP_5326, PP_5328, PP_5329, PP_2658, PP_2659, PP_2657, PP_2656, PP_4689, PP_4687, PP_4688, PP_4686

Subsystem: Transport, ABC system